TRUNC_100 (petemeng/metagenomics-best-practices): PWY-8279
Organism: an organism or community that the file does not name
112 reactions and 12 genes.

reaction | equation | compartment | EC | gene rule | PMID
Butanoate:CoA ligase (AMP-forming) | ATP + CoA + Butyrate → H+ + AMP + PPi + Butyryl-CoA | cytosol | 6.2.1.2, 6.2.1.3 | TRUNC_100__k141_30242_2 or TRUNC_100__k141_31794_20 | -
Palmitate:CoA ligase (AMP-forming) | ATP + CoA + Palmitate → H+ + AMP + PPi + Palmitoyl-CoA | cytosol | 6.2.1.2, 6.2.1.3 | TRUNC_100__k141_30242_2 or TRUNC_100__k141_31794_20 | -
FACOAL140(ISO) | ATP + CoA + fa1 → AMP + PPi + fa1coa | cytosol | 6.2.1.2, 6.2.1.3 | TRUNC_100__k141_30242_2 or TRUNC_100__k141_31794_20 | -
FACOAL150(anteiso) | ATP + CoA + fa4 → AMP + PPi + fa4coa | cytosol | 6.2.1.2, 6.2.1.3 | TRUNC_100__k141_30242_2 or TRUNC_100__k141_31794_20 | -
FACOAL150(ISO) | ATP + CoA + fa3 → AMP + PPi + fa3coa | cytosol | 6.2.1.2, 6.2.1.3 | TRUNC_100__k141_30242_2 or TRUNC_100__k141_31794_20 | -
FACOAL160(ISO) | ATP + CoA + fa6 → AMP + PPi + fa6coa | cytosol | 6.2.1.2, 6.2.1.3 | TRUNC_100__k141_30242_2 or TRUNC_100__k141_31794_20 | -
FACOAL170(anteiso) | ATP + CoA + fa12 → AMP + PPi + fa12coa | cytosol | 6.2.1.2, 6.2.1.3 | TRUNC_100__k141_30242_2 or TRUNC_100__k141_31794_20 | -
FACOAL170(ISO) | ATP + CoA + fa11 → AMP + PPi + fa11coa | cytosol | 6.2.1.2, 6.2.1.3 | TRUNC_100__k141_30242_2 or TRUNC_100__k141_31794_20 | -
(3R)-3-Hydroxybutanoyl-[acyl-carrier-protein] hydro-lyase | (R)-3-Hydroxybutanoyl-[acyl-carrier protein] → H2O + But-2-enoyl-[acyl-carrier protein] | cytosol | 4.2.1.59 | TRUNC_100__k141_38121_33 | -
Butyryl-[acyl-carrier protein]:malonyl-CoA C-acyltransferase(decarboxylating, oxoacyl- and enoyl-reducing and thioester-hydrolysing) | H+ + NADPH + But-2-enoyl-[acyl-carrier protein] → NADP + Butyryl-ACP | cytosol | 1.3.1.10, 1.3.1.104, 1.3.1.39 | TRUNC_100__k141_42102_23 | -
butyryl-[acyl-carrier protein]:malonyl-[acyl-carrier-protein] C-acyltransferase (decarboxylating) | H+ + Butyryl-ACP + Malonyl-acyl-carrierprotein- → CO2 + 3-Oxohexanoyl-[acp] + ACP | cytosol | 2.3.1.179, 2.3.1.41 | TRUNC_100__k141_30242_2 or TRUNC_100__k141_31794_20 or TRUNC_100__k141_45374_15 or TRUNC_100__k141_45374_20 or TRUNC_100__k141_45374_28 or TRUNC_100__k141_50134_136 or TRUNC_100__k141_56029_38 | -
(3R)-3-Hydroxyhexanoyl-[acyl-carrier-protein]:NADP+ oxidoreductase | NADP + D-3-Hydroxyhexanoyl-[acp] ⇌ H+ + NADPH + 3-Oxohexanoyl-[acp] | cytosol | 2.3.1.85, 2.3.1.86 | TRUNC_100__k141_30242_2 or TRUNC_100__k141_31794_20 or TRUNC_100__k141_45374_17 or TRUNC_100__k141_45374_28 or TRUNC_100__k141_56029_38 | -
3-hydroxyacyl-[acyl-carrier-protein] dehydratase (n-C4:0) | (R)-3-Hydroxyacyl-[acyl-carrier protein] ⇌ H2O + But-2-enoyl-[acyl-carrier protein] | cytosol | 4.2.1.59 | TRUNC_100__k141_38121_33 | -
(3R)-3-Hydroxybutanoyl-[acyl-carrier-protein] hydro-lyase | D-3-Hydroxyhexanoyl-[acp] ⇌ H2O + (2E)-Hexenoyl-[acp] | cytosol | 2.3.1.85, 2.3.1.86 | TRUNC_100__k141_30242_2 or TRUNC_100__k141_31794_20 or TRUNC_100__k141_38121_33 or TRUNC_100__k141_45374_28 or TRUNC_100__k141_56029_38 | -
Hexanoyl-[acyl-carrier protein]:oxoacyl- and enoyl-reducing and thioester-hydrolysing) | H+ + NADPH + (2E)-Hexenoyl-[acp] → NADP + Hexanoyl-ACP | cytosol | 2.3.1.85, 2.3.1.86 | TRUNC_100__k141_30242_2 or TRUNC_100__k141_31794_20 or TRUNC_100__k141_42102_23 or TRUNC_100__k141_45374_28 or TRUNC_100__k141_56029_38 | -
hexanoyl-[acyl-carrier protein]:malonyl-[acyl-carrier-protein] C-acyltransferase (decarboxylating) | H+ + Hexanoyl-ACP + Malonyl-acyl-carrierprotein- → CO2 + 3-oxooctanoyl-acp + ACP | cytosol | 2.3.1.179, 2.3.1.41 | TRUNC_100__k141_30242_2 or TRUNC_100__k141_31794_20 or TRUNC_100__k141_45374_15 or TRUNC_100__k141_45374_20 or TRUNC_100__k141_45374_28 or TRUNC_100__k141_50134_136 or TRUNC_100__k141_56029_38 | -
(3R)-3-Hydroxyoctanoyl-[acyl-carrier-protein]:NADP+ oxidoreductase | NADP + (R)-3-Hydroxyoctanoyl-[acyl-carrier protein] ⇌ H+ + NADPH + 3-oxooctanoyl-acp | cytosol | 2.3.1.85, 2.3.1.86 | TRUNC_100__k141_30242_2 or TRUNC_100__k141_31794_20 or TRUNC_100__k141_45374_17 or TRUNC_100__k141_45374_28 or TRUNC_100__k141_56029_38 | -
(3R)-3-Hydroxypalmitoyl-[acyl-carrier-protein] hydro-lyase | R-3-hydroxypalmitoyl-acyl-carrierprotein- ⇌ H2O + (2E)-Hexadecenoyl-[acp] | cytosol | 2.3.1.85, 2.3.1.86 | TRUNC_100__k141_30242_2 or TRUNC_100__k141_31794_20 or TRUNC_100__k141_38121_33 or TRUNC_100__k141_45374_28 or TRUNC_100__k141_56029_38 | -
Hexadecanoyl-[acyl-carrier protein:malonyl-CoA C-acyltransferase(decarboxylating, oxoacyl- and enoyl-reducing and thioester-hydrolysing) | H+ + NADPH + (2E)-Hexadecenoyl-[acp] → NADP + hexadecanoyl-acp | cytosol | 2.3.1.85, 2.3.1.86 | TRUNC_100__k141_30242_2 or TRUNC_100__k141_31794_20 or TRUNC_100__k141_42102_23 or TRUNC_100__k141_45374_28 or TRUNC_100__k141_56029_38 | -
trans hexadecenoyl-[acp] reductase (NADPH, B-specific) | H+ + NADPH + (2E)-Hexadecenoyl-[acp] ⇌ NADP + Palmitoyl-ACP | cytosol | 1.3.1.10, 1.3.1.104, 1.3.1.39 | TRUNC_100__k141_42102_23 | -
3-oxoacyl-[acyl-carrier-protein] synthase (n-C18:0) | H+ + Malonyl-acyl-carrierprotein- + Palmitoyl-ACP → CO2 + ACP + 3-Oxooctadecanoyl-[acyl-carrier protein] | cytosol | 2.3.1.179, 2.3.1.41 | TRUNC_100__k141_45374_20 or TRUNC_100__k141_50134_136 | -
3-oxoacyl-[acyl-carrier-protein] reductase (n-C18:0) | H+ + NADPH + 3-Oxooctadecanoyl-[acyl-carrier protein] ⇌ NADP + R-3-Hydroxyoctadecanoyl-acyl-carrierprotein- | cytosol | 1.1.1.100 | TRUNC_100__k141_45374_17 | -
3-hydroxyacyl-[acyl-carrier-protein] dehydratase (n-C18:0) | R-3-Hydroxyoctadecanoyl-acyl-carrierprotein- → H2O + trans-octadec-2-enoyl-[acyl-carrier protein] | cytosol | 4.2.1.59 | TRUNC_100__k141_38121_33 | -
(3R)-3-Hydroxybutanoyl-[acyl-carrier-protein] hydro-lyase | (R)-3-Hydroxyoctanoyl-[acyl-carrier protein] → H2O + (2E)-Octenoyl-[acp] | cytosol | 2.3.1.85, 2.3.1.86 | TRUNC_100__k141_30242_2 or TRUNC_100__k141_31794_20 or TRUNC_100__k141_38121_33 or TRUNC_100__k141_45374_28 or TRUNC_100__k141_56029_38 | -
Octanoyl-[acyl-carrier protein]:malonyl-CoA C-acyltransferase(decarboxylating, oxoacyl- and enoyl-reducing and thioester-hydrolysing) | H+ + NADPH + (2E)-Octenoyl-[acp] → NADP + Octanoyl-ACP | cytosol | 2.3.1.85, 2.3.1.86 | TRUNC_100__k141_30242_2 or TRUNC_100__k141_31794_20 or TRUNC_100__k141_42102_23 or TRUNC_100__k141_45374_28 or TRUNC_100__k141_56029_38 | -
Octanoyl-[acyl-carrier protein]:malonyl-[acyl-carrier-protein] C-acyltransferase (decarboxylating) | H+ + Octanoyl-ACP + Malonyl-acyl-carrierprotein- → CO2 + 3-oxodecanoyl-acp + ACP | cytosol | 2.3.1.179, 2.3.1.41 | TRUNC_100__k141_30242_2 or TRUNC_100__k141_31794_20 or TRUNC_100__k141_45374_15 or TRUNC_100__k141_45374_20 or TRUNC_100__k141_45374_28 or TRUNC_100__k141_50134_136 or TRUNC_100__k141_56029_38 | -
(3R)-3-Hydroxydecanoyl-[acyl-carrier-protein]:NADP+ oxidoreductase | H+ + NADPH + 3-oxodecanoyl-acp → NADP + (R)-3-Hydroxydecanoyl-[acyl-carrier protein] | cytosol | 2.3.1.85, 2.3.1.86 | TRUNC_100__k141_30242_2 or TRUNC_100__k141_31794_20 or TRUNC_100__k141_45374_17 or TRUNC_100__k141_45374_28 or TRUNC_100__k141_56029_38 | -
(3R)-3-Hydroxybutanoyl-[acyl-carrier-protein] hydro-lyase | (R)-3-Hydroxydecanoyl-[acyl-carrier protein] ⇌ H2O + (2E)-Decenoyl-[acp] | cytosol | 2.3.1.85, 2.3.1.86 | TRUNC_100__k141_30242_2 or TRUNC_100__k141_31794_20 or TRUNC_100__k141_38121_33 or TRUNC_100__k141_45374_28 or TRUNC_100__k141_56029_38 | -
Decanoyl-[acyl-carrier protein]:malonyl-CoA C-acyltransferase(decarboxylating, oxoacyl- and enoyl-reducing and thioester-hydrolysing) | H+ + NADPH + (2E)-Decenoyl-[acp] → NADP + Decanoyl-ACP | cytosol | 2.3.1.85, 2.3.1.86 | TRUNC_100__k141_30242_2 or TRUNC_100__k141_31794_20 or TRUNC_100__k141_42102_23 or TRUNC_100__k141_45374_28 or TRUNC_100__k141_56029_38 | -
Decanoyl-[acyl-carrier protein]:malonyl-[acyl-carrier-protein] C-acyltransferase (decarboxylating) | H+ + Decanoyl-ACP + Malonyl-acyl-carrierprotein- → CO2 + 3-oxododecanoyl-acp + ACP | cytosol | 2.3.1.179, 2.3.1.41 | TRUNC_100__k141_30242_2 or TRUNC_100__k141_31794_20 or TRUNC_100__k141_45374_15 or TRUNC_100__k141_45374_20 or TRUNC_100__k141_45374_28 or TRUNC_100__k141_50134_136 or TRUNC_100__k141_56029_38 | -
(3R)-3-Hydroxydodecanoyl-[acyl-carrier-protein]:NADP+ oxidoreductase | NADP + D-3-Hydroxydodecanoyl-[acp] ⇌ H+ + NADPH + 3-oxododecanoyl-acp | cytosol | 2.3.1.85, 2.3.1.86 | TRUNC_100__k141_30242_2 or TRUNC_100__k141_31794_20 or TRUNC_100__k141_45374_17 or TRUNC_100__k141_45374_28 or TRUNC_100__k141_56029_38 | -
fatty-acyl-ACP hydrolase | H2O + Decanoyl-ACP → H+ + ACP + Decanoate | cytosol | 3.1.2.14 | - | -
fatty-acid--CoA ligase (decanoate), peroxisomal | ATP + CoA + Decanoate → H+ + AMP + PPi + Decanoyl-CoA | cytosol | 6.2.1.2, 6.2.1.3 | TRUNC_100__k141_30242_2 or TRUNC_100__k141_31794_20 | -
fatty-acyl-ACP hydrolase | H2O + Octanoyl-ACP → H+ + ACP + octanoate | cytosol | 3.1.2.14 | - | -
octanoyl-CoA ligase | ATP + CoA + octanoate → H+ + AMP + PPi + Octanoyl-CoA | cytosol | 6.2.1.2, 6.2.1.3 | TRUNC_100__k141_30242_2 or TRUNC_100__k141_31794_20 | -
(3R)-3-Hydroxypalmitoyl-[acyl-carrier-protein] hydro-lyase | HMA ⇌ H2O + (2E)-Tetradecenoyl-[acp] | cytosol | 2.3.1.85, 2.3.1.86 | TRUNC_100__k141_30242_2 or TRUNC_100__k141_31794_20 or TRUNC_100__k141_38121_33 or TRUNC_100__k141_45374_28 or TRUNC_100__k141_56029_38 | -
Tetradecanoyl-[acyl-carrier protein]:malonyl-CoA C-acyltransferase(decarboxylating, oxoacyl- and enoyl-reducing and thioester-hydrolysing) | H+ + NADPH + (2E)-Tetradecenoyl-[acp] → NADP + Myristoyl-ACP | cytosol | 2.3.1.85, 2.3.1.86 | TRUNC_100__k141_30242_2 or TRUNC_100__k141_31794_20 or TRUNC_100__k141_42102_23 or TRUNC_100__k141_45374_28 or TRUNC_100__k141_56029_38 | -
Tetradecanoyl-[acyl-carrier protein]:malonyl-[acyl-carrier-protein] C-acyltransferase (decarboxylating) | H+ + Myristoyl-ACP + Malonyl-acyl-carrierprotein- → CO2 + 3-oxohexadecanoyl-acp + ACP | cytosol | 2.3.1.179, 2.3.1.41 | TRUNC_100__k141_30242_2 or TRUNC_100__k141_31794_20 or TRUNC_100__k141_45374_15 or TRUNC_100__k141_45374_20 or TRUNC_100__k141_45374_28 or TRUNC_100__k141_50134_136 or TRUNC_100__k141_56029_38 | -
(3R)-3-Hydroxypalmitoyl-[acyl-carrier-protein]:NADP+ oxidoreductase | NADP + R-3-hydroxypalmitoyl-acyl-carrierprotein- ⇌ H+ + NADPH + 3-oxohexadecanoyl-acp | cytosol | 2.3.1.85, 2.3.1.86 | TRUNC_100__k141_30242_2 or TRUNC_100__k141_31794_20 or TRUNC_100__k141_45374_17 or TRUNC_100__k141_45374_28 or TRUNC_100__k141_56029_38 | -
fatty-acyl-ACP hydrolase | H2O + Myristoyl-ACP → H+ + ACP + Myristic acid | cytosol | 3.1.2.14 | - | -
acyl-coenzyme A ligase | ATP + CoA + Myristic acid → H+ + AMP + PPi + Myristoyl-CoA | cytosol | 6.2.1.2, 6.2.1.3 | TRUNC_100__k141_30242_2 or TRUNC_100__k141_31794_20 | -
(3R)-3-Hydroxybutanoyl-[acyl-carrier protein]:NADP+ oxidoreductase | NADP + (R)-3-Hydroxybutanoyl-[acyl-carrier protein] ⇌ H+ + NADPH + Acetoacetyl-ACP | cytosol | 2.3.1.85, 2.3.1.86 | TRUNC_100__k141_30242_2 or TRUNC_100__k141_31794_20 or TRUNC_100__k141_45374_17 or TRUNC_100__k141_45374_28 or TRUNC_100__k141_56029_38 | -
(3R)-3-Hydroxytetradecanoyl-[acyl-carrier-protein]:NADP+ oxidoreductase | NADP + HMA ⇌ H+ + NADPH + 3-oxotetradecanoyl-acp | cytosol | 2.3.1.85, 2.3.1.86 | TRUNC_100__k141_30242_2 or TRUNC_100__k141_31794_20 or TRUNC_100__k141_45374_17 or TRUNC_100__k141_45374_28 or TRUNC_100__k141_56029_38 | -
Acyl-[acyl-carrier-protein]:malonyl-[acyl-carrier-protein] C-acyltransferase (decarboxylating) | H+ + Malonyl-acyl-carrierprotein- + Acetyl-ACP → CO2 + Acetoacetyl-ACP + ACP | cytosol | 2.3.1.179, 2.3.1.41 | TRUNC_100__k141_30242_2 or TRUNC_100__k141_31794_20 or TRUNC_100__k141_45374_15 or TRUNC_100__k141_45374_20 or TRUNC_100__k141_45374_28 or TRUNC_100__k141_50134_136 or TRUNC_100__k141_56029_38 | -
Dodecanoyl-[acyl-carrier protein]: malonyl-CoA C-acyltransferase(decarboxylating, oxoacyl- and enoyl-reducing and thioester-hydrolysing) | H+ + NADPH + (2E)-Dodecenoyl-[acp] → NADP + Dodecanoyl-ACP | cytosol | 2.3.1.85, 2.3.1.86 | TRUNC_100__k141_30242_2 or TRUNC_100__k141_31794_20 or TRUNC_100__k141_42102_23 or TRUNC_100__k141_45374_28 or TRUNC_100__k141_56029_38 | -
dodecanoyl-[acyl-carrier-protein]:malonyl-[acyl-carrier-protein] C-acyltransferase (decarboxylating) | H+ + Dodecanoyl-ACP + Malonyl-acyl-carrierprotein- → CO2 + 3-oxotetradecanoyl-acp + ACP | cytosol | 2.3.1.179, 2.3.1.41 | TRUNC_100__k141_30242_2 or TRUNC_100__k141_31794_20 or TRUNC_100__k141_45374_15 or TRUNC_100__k141_45374_20 or TRUNC_100__k141_45374_28 or TRUNC_100__k141_50134_136 or TRUNC_100__k141_56029_38 | -
Dodecanoyl-[acyl-carrier-protein] hydrolase | H2O + Dodecanoyl-ACP → H+ + ACP + ddca | cytosol | 3.1.2.21 | TRUNC_100__k141_29181_58 or TRUNC_100__k141_42448_40 | -
acyl-coenzyme A ligase | ATP + CoA + ddca → H+ + AMP + PPi + Lauroyl-CoA | cytosol | 6.2.1.2, 6.2.1.3 | TRUNC_100__k141_30242_2 or TRUNC_100__k141_31794_20 | -
4-methyl-3-oxo-hexanoyl-ACP:NADP+ oxidoreductase | H+ + NADPH + 4-methyl-3-oxo-hexanoyl-ACP ⇌ NADP + 4-methyl-3-hydroxy-hexanoyl-ACP | cytosol | 1.1.1.100 | TRUNC_100__k141_45374_17 | -
6-methyl-3-oxo-octanoyl-ACP:NADP+ oxidoreductase | H+ + NADPH + 6-methyl-3-oxo-octanoyl-ACP ⇌ NADP + 6-methyl-3-hydroxy-octanoyl-ACP | cytosol | 1.1.1.100 | TRUNC_100__k141_45374_17 | -
8-methyl-3-oxo-decanoyl-ACP:NADP+ oxidoreductase | H+ + NADPH + 8-methyl-3-oxo-decanoyl-ACP ⇌ NADP + 8-methyl-3-hydroxy-decanoyl-ACP | cytosol | 1.1.1.100 | TRUNC_100__k141_45374_17 | -
10-methyl-3-oxo-dodecanoyl-ACP:NADP+ oxidoreductase | H+ + NADPH + 10-methyl-3-oxo-dodecanoyl-ACP ⇌ NADP + 10-methyl-3-hydroxy-dodecanoyl-ACP | cytosol | 1.1.1.100 | TRUNC_100__k141_45374_17 | -
12-methyl-3-oxo-tetra-decanoyl-ACP:NADP+ oxidoreductase | H+ + NADPH + 12-methyl-3-oxo-tetra-decanoyl-ACP ⇌ NADP + 12-methyl-3-hydroxy-tetra-decanoyl-ACP | cytosol | 1.1.1.100 | TRUNC_100__k141_45374_17 | -
14-methyl-3-oxo-hexa-decanoyl-ACP:NADP+ oxidoreductase | H+ + NADPH + 14-methyl-3-oxo-hexa-decanoyl-ACP ⇌ NADP + 14-methyl-3-hydroxy-hexa-decanoyl-ACP | cytosol | 1.1.1.100 | TRUNC_100__k141_45374_17 | -
5-methyl-3-oxo-hexanoyl-ACP:NADP+ oxidoreductase | H+ + NADPH + 5-methyl-3-oxo-hexanoyl-ACP ⇌ NADP + 5-methyl-3-hydroxy-hexanoyl-ACP | cytosol | 1.1.1.100 | TRUNC_100__k141_45374_17 | -
7-methyl-3-oxo-octanoyl-ACP:NADP+ oxidoreductase | H+ + NADPH + 7-methyl-3-oxo-octanoyl-ACP ⇌ NADP + 7-methyl-3-hydroxy-octanoyl-ACP | cytosol | 1.1.1.100 | TRUNC_100__k141_45374_17 | -
9-methyl-3-oxo-decanoyl-ACP:NADP+ oxidoreductase | H+ + NADPH + 9-methyl-3-oxo-decanoyl-ACP ⇌ NADP + 9-methyl-3-hydroxy-decanoyl-ACP | cytosol | 1.1.1.100 | TRUNC_100__k141_45374_17 | -
11-methyl-3-oxo-dodecanoyl-ACP:NADP+ oxidoreductase | H+ + NADPH + 11-methyl-3-oxo-dodecanoyl-ACP ⇌ NADP + 11-methyl-3-hydroxy-dodecanoyl-ACP | cytosol | 1.1.1.100 | TRUNC_100__k141_45374_17 | -
13-methyl-3-oxo-tetra-decanoyl-ACP:NADP+ oxidoreductase | H+ + NADPH + 13-methyl-3-oxo-tetra-decanoyl-ACP ⇌ NADP + 13-methyl-3-hydroxy-tetra-decanoyl-ACP | cytosol | 1.1.1.100 | TRUNC_100__k141_45374_17 | -
15-methyl-3-oxo-hexa-decanoyl-ACP:NADP+ oxidoreductase | H+ + NADPH + 15-methyl-3-oxo-hexa-decanoyl-ACP ⇌ NADP + 15-methyl-3-hydroxy-hexa-decanoyl-ACP | cytosol | 1.1.1.100 | TRUNC_100__k141_45374_17 | -
4-methyl-3-oxo-pentanoyl-ACP:NADP+ oxidoreductase | H+ + NADPH + 4-methyl-3-oxo-pentanoyl-ACP ⇌ NADP + 4-methyl-3-hydroxy-pentanoyl-ACP | cytosol | 1.1.1.100 | TRUNC_100__k141_45374_17 | -
6-methyl-3-oxo-heptanoyl-ACP:NADP+ oxidoreductase | H+ + NADPH + 6-methyl-3-oxo-heptanoyl-ACP ⇌ NADP + 6-methyl-3-hydroxy-heptanoyl-ACP | cytosol | 1.1.1.100 | TRUNC_100__k141_45374_17 | -
8-methyl-3-oxo-nonanoyl-ACP:NADP+ oxidoreductase | H+ + NADPH + 8-methyl-3-oxo-nonanoyl-ACP ⇌ NADP + 8-methyl-3-hydroxy-nonanoyl-ACP | cytosol | 1.1.1.100 | TRUNC_100__k141_45374_17 | -
10-methyl-3-oxo-undecanoyl-ACP:NADP+ oxidoreductase | H+ + NADPH + 10-methyl-3-oxo-undecanoyl-ACP ⇌ NADP + 10-methyl-3-hydroxy-undecanoyl-ACP | cytosol | 1.1.1.100 | TRUNC_100__k141_45374_17 | -
12-methyl-3-oxo-tridecanoyl-ACP:NADP+ oxidoreductase | H+ + NADPH + 12-methyl-3-oxo-tridecanoyl-ACP ⇌ NADP + 12-methyl-3-hydroxy-tridecanoyl-ACP | cytosol | 1.1.1.100 | TRUNC_100__k141_45374_17 | -
14-methyl-3-oxo-pentadecanoyl-ACP:NADP+ oxidoreductase | H+ + NADPH + 14-methyl-3-oxo-pentadecanoyl-ACP ⇌ NADP + 14-methyl-3-hydroxy-pentadecanoyl-ACP | cytosol | 1.1.1.100 | TRUNC_100__k141_45374_17 | -
3-Hydroxyoctodecanoyl-ACP:NADP+ oxidoreductase | H+ + NADPH + 3-Oxooctodecanoyl-ACP ⇌ NADP + 3-Hydroxyoctodecanoyl-ACP | cytosol | 1.1.1.100 | TRUNC_100__k141_45374_17 | -
Acyl-[acyl-carrier protein]:NADP+ oxidoreductase (A-specific) | H+ + NADPH + trans-2,3-Dehydroacyl-[acyl-carrier protein] → NADP + Acyl-[acyl-carrier protein] | cytosol | 1.3.1.10, 1.3.1.104, 1.3.1.39 | TRUNC_100__k141_42102_23 | -
(3R)-3-Hydroxypalmitoyl-[acyl-carrier protein] hydro-lyase | R-3-hydroxypalmitoyl-acyl-carrierprotein- ⇌ H2O + 2-Hexadecenoyl-[acyl-carrier protein] | cytosol | 4.2.1.59 | TRUNC_100__k141_38121_33 | -
3-oxoacyl-[acyl-carrier-protein] synthase (n-C12:1) | H+ + Malonyl-acyl-carrierprotein- + cis-dec-3-enoyl-[acyl-carrier protein] → CO2 + ACP + 3-oxo-cis-dodec-5-enoyl-[acyl-carrier protein] | cytosol | 2.3.1.179, 2.3.1.41 | TRUNC_100__k141_45374_20 or TRUNC_100__k141_50134_136 | -
3-oxoacyl-[acyl-carrier-protein] reductase (n-C12:1) | H+ + NADPH + 3-oxo-cis-dodec-5-enoyl-[acyl-carrier protein] ⇌ NADP + (R)-3-hydroxy-cis-dodec-5-enoyl-[acyl-carrier protein] | cytosol | 1.1.1.100 | TRUNC_100__k141_45374_17 | -
3-hydroxyacyl-[acyl-carrier-protein] dehydratase (n-C12:1) | (R)-3-hydroxy-cis-dodec-5-enoyl-[acyl-carrier protein] → H2O + trans-3-cis-5-dodecenoyl-[acyl-carrier protein] | cytosol | 4.2.1.59 | TRUNC_100__k141_38121_33 | -
enoyl-[acyl-carrier-protein] reductase (NADPH) (n-C12:1) | H+ + NADPH + trans-3-cis-5-dodecenoyl-[acyl-carrier protein] ⇌ NADP + cis-dodec-5-enoyl-[acyl-carrier protein] | cytosol | 1.3.1.10, 1.3.1.104, 1.3.1.39 | TRUNC_100__k141_42102_23 | -
3-oxoacyl-[acyl-carrier-protein] synthase (n-C14:1) | H+ + Malonyl-acyl-carrierprotein- + cis-dodec-5-enoyl-[acyl-carrier protein] → CO2 + ACP + 3-oxo-cis-myristol-7-eoyl-[acyl-carrier protein] | cytosol | 2.3.1.179, 2.3.1.41 | TRUNC_100__k141_45374_20 or TRUNC_100__k141_50134_136 | -
3-oxoacyl-[acyl-carrier-protein] reductase (n-C14:1) | H+ + NADPH + 3-oxo-cis-myristol-7-eoyl-[acyl-carrier protein] ⇌ NADP + (R)-3-hydroxy-cis-myristol-7-eoyl-[acyl-carrier protein] | cytosol | 1.1.1.100 | TRUNC_100__k141_45374_17 | -
3-hydroxyacyl-[acyl-carrier-protein] dehydratase (n-C14:1) | (R)-3-hydroxy-cis-myristol-7-eoyl-[acyl-carrier protein] → H2O + trans-3-cis-7-myristoleoyl-[acyl-carrier protein] | cytosol | 4.2.1.59 | TRUNC_100__k141_38121_33 | -
enoyl-[acyl-carrier-protein] reductase (NADPH) (n-C14:1) | H+ + NADPH + trans-3-cis-7-myristoleoyl-[acyl-carrier protein] ⇌ NADP + Tetradecenoyl-ACP | cytosol | 1.3.1.10, 1.3.1.104, 1.3.1.39 | TRUNC_100__k141_42102_23 | -
3-oxoacyl-[acyl-carrier-protein] synthase (n-C16:1) | H+ + Malonyl-acyl-carrierprotein- + Tetradecenoyl-ACP → CO2 + ACP + 3-oxo-cis-palm-9-eoyl-[acyl-carrier protein] | cytosol | 2.3.1.179, 2.3.1.41 | TRUNC_100__k141_45374_20 or TRUNC_100__k141_50134_136 | -
3-oxoacyl-[acyl-carrier-protein] reductase (n-C16:1) | H+ + NADPH + 3-oxo-cis-palm-9-eoyl-[acyl-carrier protein] ⇌ NADP + (R)-3-hydroxy-cis-palm-9-eoyl-[acyl-carrier protein] | cytosol | 1.1.1.100 | TRUNC_100__k141_45374_17 | -
3-hydroxyacyl-[acyl-carrier-protein] dehydratase (n-C16:1) | (R)-3-hydroxy-cis-palm-9-eoyl-[acyl-carrier protein] → H2O + trans-3-cis-9-palmitoleoyl-[acyl-carrier protein] | cytosol | 4.2.1.59 | TRUNC_100__k141_38121_33 | -
enoyl-[acyl-carrier-protein] reductase (NADPH) (n-C16:1) | H+ + NADPH + trans-3-cis-9-palmitoleoyl-[acyl-carrier protein] ⇌ NADP + Hexadecenoyl-ACP | cytosol | 1.3.1.10, 1.3.1.104, 1.3.1.39 | TRUNC_100__k141_42102_23 | -
3-oxoacyl-[acyl-carrier-protein] synthase (n-C18:1) | H+ + Malonyl-acyl-carrierprotein- + Hexadecenoyl-ACP → CO2 + ACP + 3-oxo-cis-vacc-11-enoyl-[acyl-carrier protein] | cytosol | 2.3.1.179, 2.3.1.41 | TRUNC_100__k141_45374_20 or TRUNC_100__k141_50134_136 | -
3-oxoacyl-[acyl-carrier-protein] reductase (n-C18:1) | H+ + NADPH + 3-oxo-cis-vacc-11-enoyl-[acyl-carrier protein] ⇌ NADP + (R)-3-hydroxy-cis-vacc-11-enoyl-[acyl-carrier protein] | cytosol | 1.1.1.100 | TRUNC_100__k141_45374_17 | -
3-hydroxyacyl-[acyl-carrier-protein] dehydratase (n-C18:1) | (R)-3-hydroxy-cis-vacc-11-enoyl-[acyl-carrier protein] → H2O + trans-3-cis-11-vacceoyl-[acyl-carrier protein] | cytosol | 4.2.1.59 | TRUNC_100__k141_38121_33 | -
enoyl-[acyl-carrier-protein] reductase (NADPH) (n-C18:1) | H+ + NADPH + trans-3-cis-11-vacceoyl-[acyl-carrier protein] ⇌ NADP + Octadecenoyl-ACP | cytosol | 1.3.1.10, 1.3.1.104, 1.3.1.39 | TRUNC_100__k141_42102_23 | -
fatty-acid-CoA ligase (decanoate transport via vectoral Co-A coupling) | ATP [cytosol] + CoA [cytosol] + H+ [extracellular space] + Decanoate [extracellular space] → 2 H+ [cytosol] + AMP [cytosol] + PPi [cytosol] + Decanoyl-CoA [cytosol] | several | 6.2.1.2, 6.2.1.3 | TRUNC_100__k141_30242_2 or TRUNC_100__k141_31794_20 | -
fatty-acid-CoA ligase (dodecanoate transport via vectoral Co-A coupling) | ATP [cytosol] + CoA [cytosol] + H+ [extracellular space] + ddca [extracellular space] → 2 H+ [cytosol] + AMP [cytosol] + PPi [cytosol] + Lauroyl-CoA [cytosol] | several | 6.2.1.2, 6.2.1.3 | TRUNC_100__k141_30242_2 or TRUNC_100__k141_31794_20 | -
fatty-acid-CoA ligase (tetradecanoate transport via vectoral Co-A coupling) | ATP [cytosol] + CoA [cytosol] + H+ [extracellular space] + Myristic acid [extracellular space] → 2 H+ [cytosol] + AMP [cytosol] + PPi [cytosol] + Myristoyl-CoA [cytosol] | several | 6.2.1.2, 6.2.1.3 | TRUNC_100__k141_30242_2 or TRUNC_100__k141_31794_20 | -
fatty-acid-CoA ligase (tetradecenoate transport via vectoral Co-A coupling) | ATP [cytosol] + CoA [cytosol] + H+ [extracellular space] + tetradecenoate [extracellular space] → H+ [cytosol] + AMP [cytosol] + PPi [cytosol] + Tetradecenoyl-CoA [cytosol] | several | 6.2.1.2, 6.2.1.3 | TRUNC_100__k141_30242_2 or TRUNC_100__k141_31794_20 | -
fatty-acid-CoA ligase (hexadecanoate transport via vectoral Co-A coupling) | ATP [cytosol] + CoA [cytosol] + H+ [extracellular space] + Palmitate [extracellular space] → 2 H+ [cytosol] + AMP [cytosol] + PPi [cytosol] + Palmitoyl-CoA [cytosol] | several | 6.2.1.2, 6.2.1.3 | TRUNC_100__k141_30242_2 or TRUNC_100__k141_31794_20 | -
fatty-acid-CoA ligase (hexadecenoate transport via vectoral Co-A coupling) | ATP [cytosol] + CoA [cytosol] + H+ [extracellular space] + hexadecenoate [extracellular space] → H+ [cytosol] + AMP [cytosol] + PPi [cytosol] + Hexadecenoyl-CoA [cytosol] | several | 6.2.1.2, 6.2.1.3 | TRUNC_100__k141_30242_2 or TRUNC_100__k141_31794_20 | -
fatty-acid-CoA ligase (octadecanoate transport via vectoral Co-A coupling) | ATP [cytosol] + CoA [cytosol] + H+ [extracellular space] + ocdca [extracellular space] → 2 H+ [cytosol] + AMP [cytosol] + PPi [cytosol] + strcoa [cytosol] | several | 6.2.1.2, 6.2.1.3 | TRUNC_100__k141_30242_2 or TRUNC_100__k141_31794_20 | -
fatty-acid-CoA ligase (octadecenoate transport via vectoral Co-A coupling) | ATP [cytosol] + CoA [cytosol] + H+ [extracellular space] + octadecenoate [extracellular space] → H+ [cytosol] + AMP [cytosol] + PPi [cytosol] + Octadecenoyl-CoA [cytosol] | several | 6.2.1.2, 6.2.1.3 | TRUNC_100__k141_30242_2 or TRUNC_100__k141_31794_20 | -
fatty-acid-CoA ligase (hexanoate transport via vectoral Co-A coupling) | ATP [cytosol] + CoA [cytosol] + H+ [extracellular space] + Hexanoate [extracellular space] → 2 H+ [cytosol] + AMP [cytosol] + PPi [cytosol] + Hexanoyl-CoA [cytosol] | several | 6.2.1.2, 6.2.1.3 | TRUNC_100__k141_30242_2 or TRUNC_100__k141_31794_20 | -
fatty-acid-CoA ligase (octanoate transport via vectoral Co-A coupling) | ATP [cytosol] + CoA [cytosol] + H+ [extracellular space] + octanoate [extracellular space] → 2 H+ [cytosol] + AMP [cytosol] + PPi [cytosol] + Octanoyl-CoA [cytosol] | several | 6.2.1.2, 6.2.1.3 | TRUNC_100__k141_30242_2 or TRUNC_100__k141_31794_20 | -
fatty-acid--CoA ligase (octadecynoate) | ATP + CoA + octadecynoate → AMP + PPi + Octadecynoyl-CoA | cytosol | 6.2.1.2, 6.2.1.3 | TRUNC_100__k141_30242_2 or TRUNC_100__k141_31794_20 | -
fatty-acyl-ACP hydrolase | H2O + Octadecanoyl-ACP → H+ + ACP + ocdca | cytosol | 3.1.2.14 | - | -
acyl-coenzyme A ligase | ATP + CoA + ocdca → H+ + AMP + PPi + strcoa | cytosol | 6.2.1.2, 6.2.1.3 | TRUNC_100__k141_30242_2 or TRUNC_100__k141_31794_20 | -
fatty-acid--CoA ligase (Iso-C16:1) | ATP + CoA + Fatty acid (Iso-C16:1) ⇌ H+ + AMP + PPi + Iso-C16:1 CoA | cytosol | 6.2.1.2, 6.2.1.3 | TRUNC_100__k141_30242_2 or TRUNC_100__k141_31794_20 | -
fatty-acid--CoA ligase (anteiso-C17:1) | ATP + CoA + Fatty acid (Anteiso-C17:1) ⇌ H+ + AMP + PPi + Anteiso-C17:1 CoA | cytosol | 6.2.1.2, 6.2.1.3 | TRUNC_100__k141_30242_2 or TRUNC_100__k141_31794_20 | -
fatty-acid--CoA ligase (Iso-C17:1) | ATP + CoA + Fatty acid (Iso-C17:1) ⇌ H+ + AMP + PPi + Iso-C17:1 CoA | cytosol | 6.2.1.2, 6.2.1.3 | TRUNC_100__k141_30242_2 or TRUNC_100__k141_31794_20 | -
fatty-acid--CoA ligase (Iso-C14:0) | ATP + CoA + fa1 → AMP + PPi + Iso-C14:0 CoA | cytosol | 6.2.1.2, 6.2.1.3 | TRUNC_100__k141_30242_2 or TRUNC_100__k141_31794_20 | -
fatty-acid--CoA ligase (anteiso-C15:0) | ATP + CoA + fa4 → AMP + PPi + Anteiso-C15:0 CoA | cytosol | 6.2.1.2, 6.2.1.3 | TRUNC_100__k141_30242_2 or TRUNC_100__k141_31794_20 | -
fatty-acid--CoA ligase (Iso-C15:0) | ATP + CoA + fa3 → AMP + PPi + Iso-C15:0 CoA | cytosol | 6.2.1.2, 6.2.1.3 | TRUNC_100__k141_30242_2 or TRUNC_100__k141_31794_20 | -
fatty-acid--CoA ligase (Iso-C16:0) | ATP + CoA + fa6 → AMP + PPi + Iso-C16:0 CoA | cytosol | 6.2.1.2, 6.2.1.3 | TRUNC_100__k141_30242_2 or TRUNC_100__k141_31794_20 | -
fatty-acid--CoA ligase (Iso-C17:0) | ATP + CoA + fa11 → AMP + PPi + Iso-C17:0 CoA | cytosol | 6.2.1.2, 6.2.1.3 | TRUNC_100__k141_30242_2 or TRUNC_100__k141_31794_20 | -
acyl coa transferase (c18:1(c9)) | ATP + CoA + Oleate → H+ + AMP + PPi + cis-octadec-9-enoyl-coa | cytosol | 6.2.1.2, 6.2.1.3 | TRUNC_100__k141_30242_2 or TRUNC_100__k141_31794_20 | -
b-ketoacyl synthetase (Iso-C14:0) | 12 H+ + 8 NADPH + 4 Malonyl-acyl-carrierprotein- + Iso-C6:0 ACP → 4 CO2 + 4 H2O + 8 NADP + 4 ACP + Iso-C14:0 ACP | cytosol | 2.3.1.179, 2.3.1.41 | TRUNC_100__k141_45374_20 or TRUNC_100__k141_50134_136 | -
b-ketoacyl synthetase (Iso-C15:0) | 12 H+ + 8 NADPH + 4 Malonyl-acyl-carrierprotein- + Iso-C7:0 ACP → 4 CO2 + 4 H2O + 8 NADP + 4 ACP + iso-C15:0 ACP | cytosol | 2.3.1.179, 2.3.1.41 | TRUNC_100__k141_45374_20 or TRUNC_100__k141_50134_136 | -
b-ketoacyl synthetase (C15:0) | 15 H+ + 10 NADPH + 5 Malonyl-acyl-carrierprotein- + Fatty Acid (n-C5:0 ACP) → 5 CO2 + 5 H2O + 10 NADP + 5 ACP + pentadecanoyl-ACP (n-C15:0ACP) | cytosol | 2.3.1.179, 2.3.1.41 | TRUNC_100__k141_45374_20 or TRUNC_100__k141_50134_136 | -
b-ketoacyl synthetase (Iso-C16:0) | 15 H+ + 10 NADPH + 5 Malonyl-acyl-carrierprotein- + Iso-C6:0 ACP → 5 CO2 + 5 H2O + 10 NADP + 5 ACP + Iso-C16:0 ACP | cytosol | 2.3.1.179, 2.3.1.41 | TRUNC_100__k141_45374_20 or TRUNC_100__k141_50134_136 | -
b-ketoacyl synthetase (C17:0) | 18 H+ + 12 NADPH + 6 Malonyl-acyl-carrierprotein- + Fatty Acid (n-C5:0 ACP) → 6 CO2 + 6 H2O + 12 NADP + 6 ACP + heptadecanoyl-ACP (n-C17:0ACP) | cytosol | 2.3.1.179, 2.3.1.41 | TRUNC_100__k141_45374_20 or TRUNC_100__k141_50134_136 | -

Genes: TRUNC_100__k141_30242_2, TRUNC_100__k141_31794_20, TRUNC_100__k141_38121_33, TRUNC_100__k141_45374_28, TRUNC_100__k141_56029_38, TRUNC_100__k141_45374_17, TRUNC_100__k141_45374_15, TRUNC_100__k141_45374_20, TRUNC_100__k141_50134_136, TRUNC_100__k141_42102_23, TRUNC_100__k141_29181_58, TRUNC_100__k141_42448_40